One subsystem of Model Exported from COBRA Toolbox (emilpaulitz/PCM), a genome-scale metabolic model of an organism or community that the file does not name: 5 reactions and 4 genes.

1. IMP_L-Aspartate ligase, EC 6.3.4.4
   Aspartate + Inosine 5-Monophosphate + Guanosine triphosphate + 2.22742 prot_G00857 => Orthophosphate + 2 H+, proton + adenylo-succinate + Guanosine diphosphate  (chloroplast)
   Genes: ATYo_0_3G52510

2. N6-(1,2-dicarboxyethyl)AMP AMP-lyase (fumarate-forming), EC 4.3.2.2
   adenylo-succinate + 1.83419 prot_G00112 => Adenosine 5-monophosphate + Fumarate  (chloroplast)
   Genes: ATYo_0_1G41590

3. ATP:AMP phosphotransferase, EC 2.7.4.3
   Adenosine 5-monophosphate + Adenosine 5-triphosphate + 0.0174127 prot_G01316 => 2 Adenosine 5-diphosphate  (chloroplast)
   Genes: ATYo_0_5G35790

4. ATP:AMP phosphotransferase (reversible), EC 2.7.4.3
   2 Adenosine 5-diphosphate + 0.0174127 prot_G01316 => Adenosine 5-monophosphate + Adenosine 5-triphosphate  (chloroplast)
   Genes: ATYo_0_5G35790

5. N6-(1,2-dicarboxyethyl)AMP AMP-lyase (fumarate-forming), EC 4.3.2.2
   adenylo-succinate + 1.85419 prot_G01073 => Adenosine 5-monophosphate + Fumarate  (chloroplast)
   Genes: ATYo_0_4G25990

Genes: ATYo_0_3G52510, ATYo_0_5G35790, ATYo_0_1G41590, ATYo_0_4G25990

Subsystem: MetaCyc:adenosine ribonucleotides de novo biosynthesis